Organism: Bos taurus
Category: Metabolite Pathway / Metabolic
Propagated by homology from SMP0035698

## Description
A triglyceride (TG, triacylglycerol, TAG, or triacylglyceride) is an ester derived from glycerol and three fatty acids. Triglycerides are the main constituents of body fat in humans and other animals, as well as vegetable fat. They are also present in the blood to enable the bidirectional transference of adipose fat and blood glucose from the liver, and are a major component of human skin oils. (Wikipedia) De novo biosynthesis of triglycerides is also known as the phosphatidic acid pathway, and it is mainly associated with the liver and adipose tissue. All membrane-localized enzymes are coloured dark green in the image. First, dihydroxyacetone phosphate (or glycerone phosphate) from glycolysis is used by the cytosolic enzyme glycerol-3-phosphate dehydrogenase [NAD(+)] to synthesize sn-glycerol 3-phosphate. Second, the mitochondrial outer membrane enzyme glycerol-3-phosphate acyltransferase esterifies an acyl-group to the sn-1 position of sn-glycerol 3-phosphate to form 1-acyl-sn-glycerol 3-phosphate (lysophosphatidic acid or LPA). The next three steps are localized to the endoplasmic reticulum membrane. The enzyme 1-acyl-sn-glycerol-3-phosphate acyltransferase converts LPA into phosphatidic acid (1,2-diacyl-sn-glycerol 3-phosphate) by esterifying an acyl-group to the sn-2 position of the glycerol backbone. Next, magnesium-dependent phosphatidate phosphatase catalyzes the conversion of phosphatidic acid into diacylglycerol. Last, the enzyme diacylglycerol O-acyltransferase synthesizes triacylglycerol from diacylglycerol and a fatty acyl-CoA.

## Proteins
Glycerol-3-phosphate dehydrogenase [NAD(+)], cytoplasmic (GPD1, Q5EA88)

## Metabolites
Coenzyme A; DG(21:0/i-13:0/0:0); Dihydroxyacetone phosphate; Glycerol 3-phosphate; Heneicosanoyl-CoA; Heptadecanoyl-CoA; Hydrogen Ion; Isotridecanoyl-CoA; LysoPA(21:0/0:0); NAD; NADH; PA(21:0/i-13:0); Phosphate; TG(21:0/i-13:0/17:0); Water

## Reactions among these elements
1. Dihydroxyacetone phosphate + NADH => Glycerol 3-phosphate + NAD; catalyst: Glycerol-3-phosphate dehydrogenase [NAD(+)], cytoplasmic (GPD1)
2. Heneicosanoyl-CoA + Glycerol 3-phosphate => Coenzyme A + LysoPA(21:0/0:0); catalyst: Glycerol-3-phosphate acyltransferase (GNPAT)
3. LysoPA(21:0/0:0) + Isotridecanoyl-CoA => Coenzyme A + PA(21:0/i-13:0); catalyst: 1-Acyl-sn-glycerol-3-phosphate acyltransferase (AGPAT1)
4. PA(21:0/i-13:0) + Water => DG(21:0/i-13:0/0:0) + Phosphate; catalyst: Phosphatidate phosphatase
5. DG(21:0/i-13:0/0:0) + Heptadecanoyl-CoA => TG(21:0/i-13:0/17:0) + Coenzyme A; catalyst: Diacylglycerol O-acyltransferase

## References
PMID 16305752, PMID 16276094, PMID 11860120, PMID 19393038, PMID 11827942, PMID 12077321

Pathway: De Novo Triacylglycerol Biosynthesis TG(21:0/i-13:0/17:0) (SMP0160950)